Cardiolipin Biosynthesis CL(12:0/i-14:0/a-17:0/18:2(9Z,11Z)) (SMP0193707)

Organism: Homo sapiens
Category: Metabolite Pathway / Metabolic

Reactions among these elements:
1. Dihydroxyacetone phosphate + NADH => Glycerol 3-phosphate + NAD; catalysed by Glycerol-3-phosphate dehydrogenase [NAD(+)], cytoplasmic (GPD1)
2. Lauroyl-CoA + Glycerol 3-phosphate => Coenzyme A + LysoPA(12:0/0:0); catalysed by Glycerol-3-phosphate acyltransferase (GPAM), glycerol-3-phosphate acyltransferase

Proteins:
Glycerol-3-phosphate dehydrogenase [NAD(+)], cytoplasmic (GPD1, P21695); 1-Acyl-sn-glycerol-3-phosphate acyltransferase epsilon (AGPAT5, Q9NUQ2); Phosphatidate cytidylyltransferase 2 (CDS2, O95674); CDP-diacylglycerol--glycerol-3-phosphate 3-phosphatidyltransferase, mitochondrial (PGS1, Q32NB8); Phosphatidylglycerophosphatase and protein-tyrosine phosphatase 1 (PTPMT1, Q8WUK0); Cardiolipin synthase (CRLS1, Q9UJA2); Glycerol-3-phosphate acyltransferase

Genes in the diagram:
GPAM

Metabolites:
CDP-DG(a-17:0/18:2(9Z,11Z)); Coenzyme A; Cytidine monophosphate; Cytidine triphosphate; Dihydroxyacetone phosphate; Glycerol 3-phosphate; Hydrogen Ion; Isotetradecanoyl-CoA; Lauroyl-CoA; LysoPA(12:0/0:0); NAD; NADH; PG(16:0/16:0); Phosphate; Pyrophosphate; Water

Summary:
Cardiolipin (CL) is an important component of the inner mitochondrial membrane where it constitutes about 20% of the total lipid composition. It is essential for the optimal function of numerous enzymes that are involved in mitochondrial energy metabolism (Wikipedia). Cardiolipin biosynthesis occurs mainly in the mitochondria, but there also exists an alternative synthesis route for CDP-diacylglycerol that takes place in the endoplasmic reticulum. This second route may supplement this pathway. All membrane-localized enzymes are coloured dark green in the image. First, dihydroxyacetone phosphate (or glycerone phosphate) from glycolysis is used by the cytosolic enzyme glycerol-3-phosphate dehydrogenase [NAD(+)] to synthesize sn-glycerol 3-phosphate. Second, the mitochondrial outer membrane enzyme glycerol-3-phosphate acyltransferase esterifies an acyl-group to the sn-1 position of sn-glycerol 3-phosphate to form 1-acyl-sn-glycerol 3-phosphate (lysophosphatidic acid or LPA). Third, the enzyme 1-acyl-sn-glycerol-3-phosphate acyltransferase converts LPA into phosphatidic acid (PA or 1,2-diacyl-sn-glycerol 3-phosphate) by esterifying an acyl-group to the sn-2 position of the glycerol backbone. PA is then transferred to the inner mitochondrial membrane to continue cardiolipin synthesis. Fourth, magnesium-dependent phosphatidate cytidylyltransferase catalyzes the conversion of PA into CDP-diacylglycerol. Fifth, CDP-diacylglycerol--glycerol-3-phosphate 3-phosphatidyltransferase synthesizes phosphatidylglycerophosphate (PGP). Sixth, phosphatidylglycerophosphatase and protein-tyrosine phosphatase dephosphorylates PGP to form phosphatidylglycerol (PG). Last, cardiolipin synthase catalyzes the synthesis of cardiolipin by transferring a phosphatidyl group from a second CDP-diacylglycerol to PG. It requires a divalent metal cation cofactor.

References:
PMID 16678169, PMID 21173190, PMID 22409430, PMID 18238778, PMID 16460752, PMID 24549054, PMID 7772607, PMID 14702039, PMID 17974005